One subsystem of unknown_taxon_SEED_model (freiburgermsu/CommScores), a genome-scale metabolic model of an organism or community that the file does not name: 16 reactions and 51 genes.
The model file names no subsystems; reactions are grouped by the subsystem or pathway that their identifiers have in BiGG, VMH, KEGG or MetaCyc, so a group may be only a fragment of its pathway.

1. Glycerate NAD plus oxidoreductase, EC 1.1.1.60
   NAD + Glycerate ⇌ NADH + H+ + Tartronate semialdehyde  (cytosol)
   Genes: PR2_S17_assembly.RAST.CDS.5338 or PR2_S17_assembly.RAST.CDS.5338_mRNA

2. hydroxypyruvate aldose ketose isomerase, EC 5.3.1.22
   Hydroxypyruvate ⇌ Tartronate semialdehyde  (cytosol)
   Genes: PR2_S17_assembly.RAST.CDS.5339 or PR2_S17_assembly.RAST.CDS.5339_mRNA

3. Glycerate NADP plus oxidoreductase, EC 1.1.1.60
   NADP + Glycerate ⇌ NADPH + H+ + Tartronate semialdehyde  (cytosol)
   Genes: PR2_S17_assembly.RAST.CDS.5338 or PR2_S17_assembly.RAST.CDS.5338_mRNA

4. isocitrate glyoxylate lyase succinate forming, EC 4.1.3.1
   Isocitrate → Succinate + Glyoxalate  (cytosol)
   Genes: PR2_S17_assembly.RAST.CDS.534 or PR2_S17_assembly.RAST.CDS.534_mRNA

5. Glycolate:NADP+ oxidoreductase, EC 1.1.1.26, 1.1.1.79
   NADPH + Glyoxalate + H+ → NADP + Glycolate  (cytosol)
   Genes: PR2_S17_assembly.RAST.CDS.3016 or PR2_S17_assembly.RAST.CDS.3016

6. Glycolate oxygen 2 oxidoreductase, EC 1.1.3.15
   O2 + Glycolate → H2O2 + Glyoxalate  (cytosol)
   Genes: PR2_S17_assembly.RAST.CDS.1887

7. Glycolate:NAD+ oxidoreductase, EC 1.1.1.26, 1.1.1.29, 1.1.99.14
   NADH + Glyoxalate + H+ → NAD + Glycolate  (cytosol)
   Genes: PR2_S17_assembly.RAST.CDS.3016

8. glyoxylate carboxy lyase dimerizing tartronate semialdehyde forming, EC 4.1.1.47
   2 Glyoxalate + H+ → CO2 + Tartronate semialdehyde  (cytosol)
   Genes: PR2_S17_assembly.RAST.CDS.5340 or PR2_S17_assembly.RAST.CDS.5340_mRNA

9. 4 hydroxy 2 oxoglutarate glyoxylate lyase pyruvate forming, EC 4.1.3.16, 4.1.3.42
   4-Hydroxy-2-oxoglutarate ⇌ Pyruvate + Glyoxalate  (cytosol)
   Genes: PR2_S17_assembly.RAST.CDS.4394 and PR2_S17_assembly.RAST.CDS.4394

10. 3 Hydroxybutanoyl CoA NADP plus oxidoreductase, EC 1.1.1.36
   NADP + (R)-3-Hydroxybutanoyl-CoA ⇌ NADPH + H+ + Acetoacetyl-CoA  (cytosol)
   Genes: PR2_S17_assembly.RAST.CDS.2246 or PR2_S17_assembly.RAST.CDS.2246_mRNA

11. hydrogen-peroxide:hydrogen-peroxide oxidoreductase, EC 1.11.1.21, 1.11.1.6
   2 H2O + O2 → 2 H2O2  (cytosol)
   Genes: (PR2_S17_assembly.RAST.CDS.2652 or PR2_S17_assembly.RAST.CDS.2652_mRNA or PR2_S17_assembly.RAST.CDS.5549 or PR2_S17_assembly.RAST.CDS.5549_mRNA) or (PR2_S17_assembly.RAST.CDS.297 or PR2_S17_assembly.RAST.CDS.297_mRNA)

12. 10-Formyltetrahydrofolate amidohydrolase, EC 3.5.1.10
   H2O + 10-Formyltetrahydrofolate → Formate + H+ + Tetrahydrofolate  (cytosol)
   Genes: PR2_S17_assembly.RAST.CDS.1516 or PR2_S17_assembly.RAST.CDS.1516_mRNA or PR2_S17_assembly.RAST.CDS.4322 or PR2_S17_assembly.RAST.CDS.4322_mRNA

13. Formate:NAD+ oxidoreductase, EC 1.17.1.9, 1.2.1.2
   NAD + Formate → NADH + CO2  (cytosol)
   Genes: (PR2_S17_assembly.RAST.CDS.3501 or PR2_S17_assembly.RAST.CDS.3501_mRNA or PR2_S17_assembly.RAST.CDS.3814 or PR2_S17_assembly.RAST.CDS.3814_mRNA) and PR2_S17_assembly.RAST.CDS.15 and (PR2_S17_assembly.RAST.CDS.14 or PR2_S17_assembly.RAST.CDS.14_mRNA) and (PR2_S17_assembly.RAST.CDS.3141 or PR2_S17_assembly.RAST.CDS.3141_mRNA) and (PR2_S17_assembly.RAST.CDS.3142 or PR2_S17_assembly.RAST.CDS.3142_mRNA) and (PR2_S17_assembly.RAST.CDS.13 or PR2_S17_assembly.RAST.CDS.13_mRNA) and (PR2_S17_assembly.RAST.CDS.3140 or PR2_S17_assembly.RAST.CDS.3140_mRNA) and (PR2_S17_assembly.RAST.CDS.3139 or PR2_S17_assembly.RAST.CDS.3139_mRNA) and PR2_S17_assembly.RAST.CDS.16

14. L-Glutamate:ferredoxin oxidoreductase (transaminating), EC 1.4.7.1
   2 L-Glutamate + 2 Oxidizedferredoxin ⇌ 2-Oxoglutarate + L-Glutamine + 2 H+ + 2 Reducedferredoxin  (cytosol)
   Genes: PR2_S17_assembly.RAST.CDS.3235 or PR2_S17_assembly.RAST.CDS.3235_mRNA

15. 2-Phosphoglycolate phosphohydrolase, EC 3.1.3.18
   H2O + 2-Phosphoglycolate → Phosphate + Glycolate  (cytosol)
   Genes: (PR2_S17_assembly.RAST.CDS.1596 or PR2_S17_assembly.RAST.CDS.1596_mRNA or PR2_S17_assembly.RAST.CDS.919 or PR2_S17_assembly.RAST.CDS.919_mRNA) or (PR2_S17_assembly.RAST.CDS.4847 or PR2_S17_assembly.RAST.CDS.4847_mRNA) or (PR2_S17_assembly.RAST.CDS.5576 or PR2_S17_assembly.RAST.CDS.5576_mRNA)

16. glycolaldehyde:NAD+ oxidoreductase, EC 1.2.1.21
   H2O + NAD + Glycolaldehyde → NADH + 2 H+ + Glycolate  (cytosol)
   Genes: unknown gene

Genes: PR2_S17_assembly.RAST.CDS.5338, PR2_S17_assembly.RAST.CDS.5338_mRNA, PR2_S17_assembly.RAST.CDS.534, PR2_S17_assembly.RAST.CDS.534_mRNA, PR2_S17_assembly.RAST.CDS.3016, PR2_S17_assembly.RAST.CDS.5339, PR2_S17_assembly.RAST.CDS.5339_mRNA, PR2_S17_assembly.RAST.CDS.2246, PR2_S17_assembly.RAST.CDS.2246_mRNA, PR2_S17_assembly.RAST.CDS.2652, PR2_S17_assembly.RAST.CDS.2652_mRNA, PR2_S17_assembly.RAST.CDS.5549, PR2_S17_assembly.RAST.CDS.5549_mRNA, PR2_S17_assembly.RAST.CDS.297, PR2_S17_assembly.RAST.CDS.297_mRNA, PR2_S17_assembly.RAST.CDS.5340, PR2_S17_assembly.RAST.CDS.5340_mRNA, PR2_S17_assembly.RAST.CDS.1887, PR2_S17_assembly.RAST.CDS.4394, PR2_S17_assembly.RAST.CDS.1516, PR2_S17_assembly.RAST.CDS.1516_mRNA, PR2_S17_assembly.RAST.CDS.4322, PR2_S17_assembly.RAST.CDS.4322_mRNA, PR2_S17_assembly.RAST.CDS.3235, PR2_S17_assembly.RAST.CDS.3235_mRNA, PR2_S17_assembly.RAST.CDS.3501, PR2_S17_assembly.RAST.CDS.3501_mRNA, PR2_S17_assembly.RAST.CDS.3814, PR2_S17_assembly.RAST.CDS.3814_mRNA, PR2_S17_assembly.RAST.CDS.15, PR2_S17_assembly.RAST.CDS.14, PR2_S17_assembly.RAST.CDS.14_mRNA, PR2_S17_assembly.RAST.CDS.3141, PR2_S17_assembly.RAST.CDS.3141_mRNA, PR2_S17_assembly.RAST.CDS.3142, PR2_S17_assembly.RAST.CDS.3142_mRNA, PR2_S17_assembly.RAST.CDS.13, PR2_S17_assembly.RAST.CDS.13_mRNA, PR2_S17_assembly.RAST.CDS.3140, PR2_S17_assembly.RAST.CDS.3140_mRNA, PR2_S17_assembly.RAST.CDS.3139, PR2_S17_assembly.RAST.CDS.3139_mRNA, PR2_S17_assembly.RAST.CDS.16, PR2_S17_assembly.RAST.CDS.1596, PR2_S17_assembly.RAST.CDS.1596_mRNA, PR2_S17_assembly.RAST.CDS.919, PR2_S17_assembly.RAST.CDS.919_mRNA, PR2_S17_assembly.RAST.CDS.4847, PR2_S17_assembly.RAST.CDS.4847_mRNA, PR2_S17_assembly.RAST.CDS.5576, PR2_S17_assembly.RAST.CDS.5576_mRNA

Subsystem: Glyoxylate and dicarboxylate metabolism